Alanine, aspartate and glutamate metabolism - Pseudoalteromonas sp. JSTW
KEGG pathway psjs00250
Organism: Pseudoalteromonas sp. JSTW (Prokaryotes > Bacteria > other Gammaproteobacteria > Pseudoalteromonas)
The steps and any description are KEGG's general ones. This genome's genes are matched to them by orthology.
Only part of this genome's gene assignments is listed here.
Class: Metabolism > Amino acid metabolism

Reactions:
  Succinate semialdehyde => Succinate. Succinate semialdehyde + NAD+ + H2O <=> Succinate + NADH + H+ (R00713, EC 1.2.1.16). Catalysed by succinate-semialdehyde dehydrogenase / glutarate-semialdehyde dehydrogenase: GZH31_14775.
  Succinate semialdehyde => Succinate. Succinate semialdehyde + NADP+ + H2O <=> Succinate + NADPH + H+ (R00714, EC 1.2.1.16, 1.2.1.79). Catalysed by succinate-semialdehyde dehydrogenase / glutarate-semialdehyde dehydrogenase: GZH31_14775.
  L-Glutamate <=> Ammonia + 2-Oxoglutarate. L-Glutamate + NADP+ + H2O <=> 2-Oxoglutarate + Ammonia + NADPH + H+ (R00248, EC 1.4.1.13, 1.4.1.4). Catalysed by glutamate dehydrogenase (NADP+): gdhA (GZH31_08715); glutamate synthase (NADPH) large chain: gltB (GZH31_09815).
  L-Glutamine + 2-Oxoglutarate => L-Glutamate. 2 L-Glutamate + NADP+ <=> L-Glutamine + 2-Oxoglutarate + NADPH + H+ (R00114, EC 1.4.1.13). Catalysed by glutamate synthase (NADPH) large chain: gltB.
  L-Glutamate => L-Glutamine. ATP + L-Glutamate + Ammonia <=> ADP + Orthophosphate + L-Glutamine (R00253, EC 6.3.1.2). Catalysed by glutamine synthetase: glnA (GZH31_01025).
  L-Glutamine => Ammonia + L-Glutamate. L-Glutamine + H2O <=> L-Glutamate + Ammonia (R00256, EC 3.5.1.2, 6.3.5.5). Catalysed by glutaminase: glsB (GZH31_02855); carbamoyl-phosphate synthase large subunit: carB (GZH31_09735); carbamoyl-phosphate synthase small subunit: carA (GZH31_09740).
  L-Glutamine => Carbamoyl phosphate. 2 ATP + L-Glutamine + HCO3- + H2O <=> 2 ADP + Orthophosphate + L-Glutamate + Carbamoyl phosphate (R00575, EC 6.3.5.5). Catalysed by carbamoyl-phosphate synthase large subunit: carB; carbamoyl-phosphate synthase small subunit: carA.
  2-Oxoglutaramate => 2-Oxoglutarate. 2-Oxoglutaramate + H2O <=> 2-Oxoglutarate + Ammonia (R00269, EC 3.5.1.3). Catalysed by omega-amidase: GZH31_15680.
  L-Glutamine => D-Glucosamine 6-phosphate. L-Glutamine + D-Fructose 6-phosphate <=> L-Glutamate + D-Glucosamine 6-phosphate (R00768, EC 2.6.1.16). Catalysed by glutamine---fructose-6-phosphate transaminase (isomerizing): glmS (GZH31_16185).
  L-Glutamine => 5-Phosphoribosylamine. 5-Phosphoribosylamine + Diphosphate + L-Glutamate <=> L-Glutamine + 5-Phospho-alpha-D-ribose 1-diphosphate + H2O (R01072, EC 2.4.2.14). Catalysed by amidophosphoribosyltransferase: purF (GZH31_05160).
  (S)-1-Pyrroline-5-carboxylate <=> L-Glutamate. (S)-1-Pyrroline-5-carboxylate + NAD+ + 2 H2O <=> L-Glutamate + NADH + H+ (R00707, EC 1.2.1.88). Catalysed by RHH-type transcriptional regulator, proline utilization regulon repressor / proline dehydrogenase / delta 1-pyrroline-5-carboxylate dehydrogenase: putA (GZH31_03210).
  (S)-1-Pyrroline-5-carboxylate <=> L-Glutamate. (S)-1-Pyrroline-5-carboxylate + NADP+ + 2 H2O <=> L-Glutamate + NADPH + H+ (R00708, EC 1.2.1.88). Catalysed by RHH-type transcriptional regulator, proline utilization regulon repressor / proline dehydrogenase / delta 1-pyrroline-5-carboxylate dehydrogenase: putA.
  L-Alanine <=> Pyruvate. L-Alanine + 2-Oxoglutarate <=> Pyruvate + L-Glutamate (R00258, EC 2.6.1.2). Catalysed by alanine-synthesizing transaminase: GZH31_06985.
  Pyruvate => L-Alanine. L-Alanine + NAD+ + H2O <=> Pyruvate + Ammonia + NADH + H+ (R00396, EC 1.4.1.1). Catalysed by alanine dehydrogenase: ald (GZH31_08790).
  2-Oxosuccinamate => Oxaloacetate. 2-Oxosuccinamate + H2O <=> Oxaloacetate + Ammonia (R00348, EC 3.5.1.3). Catalysed by omega-amidase: GZH31_15680.
  L-Aspartate => Oxaloacetate. L-Aspartate + H2O + Oxygen <=> Oxaloacetate + Ammonia + Hydrogen peroxide (R00357, EC 1.4.3.16). Catalysed by L-aspartate oxidase: nadB (GZH31_11905).
  L-Asparagine => L-Aspartate. L-Asparagine + H2O <=> L-Aspartate + Ammonia (R00485, EC 3.5.1.1). Catalysed by L-asparaginase: ansA (GZH31_08630).
  L-Aspartate <=> L-Asparagine. ATP + L-Aspartate + L-Glutamine + H2O <=> AMP + Diphosphate + L-Asparagine + L-Glutamate (R00578, EC 6.3.5.4). Catalysed by asparagine synthase (glutamine-hydrolysing): asnB (GZH31_07760).
  L-Aspartate => N6-(1,2-Dicarboxyethyl)-AMP. GTP + IMP + L-Aspartate <=> GDP + Orthophosphate + N6-(1,2-Dicarboxyethyl)-AMP (R01135, EC 6.3.4.4). Catalysed by adenylosuccinate synthase: GZH31_15100.
  N6-(1,2-Dicarboxyethyl)-AMP => Fumarate. N6-(1,2-Dicarboxyethyl)-AMP <=> Fumarate + AMP (R01083, EC 4.3.2.2). Catalysed by adenylosuccinate lyase: purB (GZH31_07350).
  N-(L-Arginino)succinate => Fumarate. N-(L-Arginino)succinate <=> Fumarate + L-Arginine (R01086, EC 4.3.2.1). Catalysed by argininosuccinate lyase: argH (GZH31_03090).
